D-Alanine metabolism in Listeria monocytogenes serotype 1/2a str. 08-7669
Subsystem of 1196186.3 (emmamglass/PATHGENN), a genome-scale metabolic model of Listeria monocytogenes serotype 1/2a str. 08-7669. It holds 4 reactions and 7 genes.
The model file names no subsystems; reactions are grouped by the subsystem or pathway that their identifiers have in BiGG, VMH, KEGG or MetaCyc, so a group may be only a fragment of its pathway.
The model names genes by KEGG entries, such as lmn:LM5578_0966. These are probably homologs, not this organism's own genes.

1. ALAR, EC 5.1.1.1
   L-Alanine <-> D-Alanine  (cytosol)
   Genes: lmn:LM5578_0966 or rrs:RoseRS_2559

2. ALAALAr, EC 6.3.2.4
   2 D-Alanine + ATP -> ADP + Phosphate + H+ + Ala-Ala  (cytosol)
   Genes: lmn:LM5578_0934 or emt:CPZ25_010890

3. D-Alanine:poly(ribitol phosphate) ligase (AMP-forming), EC 6.1.1.13
   (Ribitol phosphate)n + ATP + D-Alanine <-> O-D-Alanyl-poly(ribitol phosphate) + PPi + AMP + H+  (cytosol)
   Genes: lmt:LMRG_02073 or lmo:lmo0972

4. D-Alanine Aminotransferase, EC 2.6.1.21
   2-Oxoglutarate + D-Alanine <-> Pyruvate + D-Glutamate  (cytosol)
   Genes: lmn:LM5578_1766